Reactions with no subsystem in Gardnerella vaginalis
Subsystem of 2702.509 (emmamglass/bacterialvaginosis_interactions), a genome-scale metabolic model of Gardnerella vaginalis. It holds 85 reactions and 36 genes.
The model names genes by KEGG entries, such as gva:HMPREF0424_1119. These are probably homologs, not this organism's own genes.

1. dTDPglucose 4-epimerase, EC 5.1.3.2
   dTDPglucose <-> dTDP-galactose  (cytosol)
   Genes: gva:HMPREF0424_1119

2. ATP:adenylylsulfate 3'-phosphotransferase, EC 2.7.1.25
   Adenylylselenate + ATP <-> 3'-Phosphoadenylylselenate + ADP + H+  (cytosol)
   Genes: abq:ABAZ39_06030 or gak:X907_0578 or rpe:RPE_1761 or pmob:HG718_01310 or azt:TSH58p_03810

3. ATP:N-acetyl-D-glucosamine 1-phosphotransferase, EC 2.7.1.162
   N-Acetyl-beta-D-glucosamine + ATP <-> 2-acetamido-2-deoxy-1-O-phosphonato-alpha-D-glucopyranose + ADP + H+  (cytosol)
   Genes: mro:MROS_1678

4. N-Acetylmuramoyl-Ala amidohydrolase, EC 3.5.1.28
   N-Acetylmuramoyl-Ala + H2O <-> N-Acetyl-D-muramoate + L-Alanine  (cytosol)
   Genes: lagl:BEN83_03485 or cth:Cthe_0605 or aur:HMPREF9243_1865

5. aminopeptidase (ala-his)
   L-ala-L-his + H2O <-> L-Histidine + L-Alanine  (cytosol)

6. aminopeptidase (met-ala)
   L-met-L-ala + H2O <-> L-Alanine + L-Methionine  (cytosol)

7. Protein biosynthesis
   0.5 L-Alanine + 0.25 L-Arginine + 0.5 L-Asparagine + 0.5 L-Aspartate + 0.05 L-Cysteine + 0.25 L-Glutamine + 0.5 L-Glutamate + 0.5 Glycine + 0.05 L-Histidine + 0.5 L-Isoleucine + 0.5 L-Leucine + 0.5 L-Lysine + 0.25 L-Methionine + 0.5 L-Phenylalanine + 0.25 L-Proline + 0.5 L-Serine + 0.5 L-Threonine + 0.05 L-Tryptophan + 0.25 L-Tyrosine + 0.5 L-Valine + H2O + 20 ATP -> Protein biosynthesis + 20 ADP + 20 Phosphate  (cytosol)

8. Biomass Reaction
   0.4 Protein biosynthesis + 0.15 RNA transcription + 0.05 DNA replication + 0.05 Lipid + 0.2 Cell Wall polymer + 0.2 Cofactor Pool + 20 H2O + 20 ATP -> Biomass + 20 ADP + 20 Phosphate  (cytosol)

9. aminopeptidase (ala-gln)
   L-ala-L-gln + H2O <-> L-Alanine + L-Glutamine  (cytosol)

10. aminopeptidase (ala-leu)
   L-ala-L-leu + H2O <-> L-Alanine + L-Leucine  (cytosol)

11. Cyanoglycoside glucohydrolase, EC 3.2.1.21
   Cyanoglycoside + H2O <-> Cyanohydrin + D-Glucose  (cytosol)
   Genes: now:GBF35_11770

12. O3-Acetyl-L-serine acetate-lyase (adding hydrogen sulfide), EC 2.5.1.47, 2.5.1.49
   H2S2O3 + O-Acetyl-L-serine + trdrd <-> Acetate + Sulfite + H+ + L-Cysteine + trdox  (cytosol)
   Genes: gvg:HMPREF0421_21031 or gva:HMPREF0424_0640 or pfla:Pflav_073950

13. Hydrogen Sulfide Nadp Oxidoreductase
   3 H2O + NADP + H2S <-> NADPH + 5 H+ + Sulfite  (cytosol)

14. CTP:tRNA cytidylyltransferase, EC 2.7.7.72
   tRNA with a 3' cytidine + CTP <-> tRNA with a 3' CC + PPi + H+  (cytosol)
   Genes: chu:CHU_2535

15. ATP:tRNA adenylyltransferase, EC 2.7.7.72
   tRNA with a 3' CC + ATP <-> tRNA with a 3' CCA end + PPi + H+  (cytosol)
   Genes: chu:CHU_2535

16. Monocarboxylic acid amide amidohydrolase, EC 3.5.1.4
   Monocarboxylic acid amide + H2O <-> Carboxylic acid + NH3  (cytosol)
   Genes: lagg:B0E33_10030 or vei:Veis_0353

17. tRNA-guanine:queuine tRNA-ribosyltransferase, EC 2.4.2.29
   Base Q + tRNA guanine <-> tRNA queuine + Guanine  (cytosol)
   Genes: gva:HMPREF0424_1343

18. Alpha-Amylase, Amy3, Putative / 1,4-Alpha-D-Glucan Glucanohydrolase, Putative, EC 3.2.1.1
   Starch <-> Dextrin  (cytosol)
   Genes: gva:HMPREF0424_1294 or gva:HMPREF0424_0609

19. Pled, EC 2.7.7.65
   2 GTP <-> cdiGMP + 2 PPi + 2 H+  (cytosol)
   Genes: mbu:Mbur_1899 or pcay:FRD00_28285 or bmx:BMS_2753 or eaa:I862_02625

20. precorrin-6Y C5,15-methyltransferase (decarboxylating), EC 2.1.1.132
   Cobalt-precorrin 6B + 2 S-Adenosyl-L-methionine <-> Cobalt-precorrin 8 + CO2 + 2 S-Adenosyl-homocysteine + H+  (cytosol)
   Genes: lmh:LMHCC_1455

21. biotin carboxylase, EC 6.3.4.14
   ATP + H2CO3 + Holo-[carboxylase] <-> Carboxybiotin-carboxyl-carrier protein + ADP + Phosphate + H+  (cytosol)
   Genes: gva:HMPREF0424_1199

22. Glucose 6-Phosphate Dehydrogenase (G6P-A), EC 1.1.1.49
   NADP + 6-O-phosphonato-alpha-D-glucopyranose <-> NADPH + H+ + 6-phospho-D-glucono-1-5-lactone  (cytosol)
   Genes: gva:HMPREF0424_0185

23. Os03g0599800 protein, EC 5.4.99.30
   UDP-L-arabinofuranose <-> UDP-L-arabinose  (cytosol)
   Genes: gva:HMPREF0424_1179 or lacy:A4V08_23345

24. Atp:L-Selenomethione S-Adenosyltransferase, EC 2.5.1.6
   H2O + ATP + Selenomethionine <-> Se-Adenosylselenomethionine + Phosphate + PPi + H+  (cytosol)
   Genes: gva:HMPREF0424_0913

25. Fructokinase, EC 2.7.1.1, 2.7.1.4
   ATP + D-Fructose <-> ADP + H+ + D-fructose-6-phosphate  (cytosol)
   Genes: gva:HMPREF0424_0462

26. CTP:D-fructose-6-phosphate 1-phosphotransferase, EC 2.7.1.11
   CTP + D-fructose-6-phosphate <-> H+ + CDP + D-fructose-1,6-bisphosphate  (cytosol)

27. (S)-2-Acetolactate pyruvate-lyase (carboxylating), EC 2.2.1.6
   2-Hydroxyethyl-ThPP + Pyruvate <-> (2S)-2-hydroxy-2-methyl-3-oxobutanoate + TPP  (cytosol)
   Genes: gva:HMPREF0424_1043

28. (S)-2-Aceto-2-hydroxybutanoate pyruvate-lyase (carboxylating), EC 2.2.1.6
   2-Oxobutyrate + 2-Hydroxyethyl-ThPP <-> 2-Aceto-2-hydroxybutanoate + TPP  (cytosol)
   Genes: gva:HMPREF0424_1043

29. 2-Acetolactate pyruvate-lyase (carboxylating), EC 2.2.1.6
   Pyruvate + 2-Hydroxyethyl-ThPP <-> TPP + ALCTT  (cytosol)
   Genes: gva:HMPREF0424_1043

30. R05617_c
   14 Farnesylfarnesylgeraniol + 37 1-4-Dihydroxy-2-naphthoate <-> 47 2dmmq7 + 27 CO2 + 14 PPi + 135 H+  (cytosol)
   Genes: gva:HMPREF0424_0615

31. Glycerol-3-Phosphate: Acyl-Coa Acyltransferase (16:0), EC 2.3.1.15
   H+ + Glycerol-3-phosphate + Palmitoyl-CoA <-> 1-hexadecanoyl-sn-glycerol 3-phosphate + CoA  (cytosol)

32. palmitoyl-1-acylglycerol-3-phosphate O-acyltransferase, EC 2.3.1.51
   Palmitoyl-CoA + 1-hexadecanoyl-sn-glycerol 3-phosphate <-> CoA + 1,2-dihexadecanoyl-sn-glycerol 3-phosphate  (cytosol)

33. diacylglycerol kinase (n-C16:0), EC 2.7.1.107
   ATP + 1,2-Diacyl-sn-glycerol dihexadecanoyl <-> 1,2-dihexadecanoyl-sn-glycerol 3-phosphate + ADP  (cytosol)

34. CDP-Diacylglycerol pyrophostatase (n-C16:0), EC 3.6.1.26
   CDP-1,2-dihexadecanoylglycerol + H2O <-> CMP + H+ + 1,2-dihexadecanoyl-sn-glycerol 3-phosphate  (cytosol)

35. UTP:Sedoheptulose 7-phosphate 1-phosphotransferase, EC 2.7.1.11
   UTP + Sedoheptulose7-phosphate <-> UDP + H+ + Sedoheptulose 1,7-bisphosphate  (cytosol)

36. DNA replication
   TTP + dATP + 0.5 dCTP + 0.5 dGTP + 4 ATP + H2O -> DNA replication + 4 ADP + 4 Phosphate + PPi  (cytosol)

37. Teichoic acid biosynthesis
   N-Acetyl-beta-D-mannosaminyl-1,4-N-acetyl-D- glucosaminyldiphosphoundecaprenol + CDPglycerol -> Teichoic acid + CMP  (cytosol)

38. Gram positive cell wall biosynthesis
   1.5 generic peptidoglycan (mass) + 0.05 Teichoic acid -> Cell Wall polymer  (cytosol)

39. protoporphyrinogen oxidase anaerobic
   ProtoporphyrinogenIX <-> 6 H+ + Protoporphyrin  (cytosol)

40. Protoporphyrinogen oxidase, EC 1.3.3.4
   3 O2 + 6 H+ + ProtoporphyrinogenIX <-> 6 H2O + Protoporphyrin  (cytosol)

41. Hydrogen-sulfide:ferredoxin oxidoreductase, EC 1.8.7.1
   3 H2O + Selenide + 6 Oxidizedferredoxin <-> 7 H+ + Selenite + 6 Reducedferredoxin  (cytosol)

42. Hydrogen selenide:NADP+ oxidoreductase, EC 1.8.1.2
   3 H2O + 3 NADPH + Selenide <-> 3 NADP + 10 H+ + Selenite  (cytosol)

43. aminopeptidase (pro-gly), EC 3.4.11.2
   L-Prolinylglycine + H2O -> Glycine + 2 H+ + L-Proline  (cytosol)

44. Threonine dehydrogenase
   Acetyl-CoA + Glycine + H2 -> CoA + L-Threonine  (cytosol)

45. Myristicoyl-CoA desaturase (n-C14:0CoA -> n-C14:1CoA)
   Myristoyl-CoA + NADPH + O2 + 2 H+ <-> 2 H2O + NADP + Tetradecenoyl-CoA  (cytosol)

46. Fatty acid oxidation (double bond on odd num. carbon), peroxisomal
   Tetradecenoyl-CoA + 6 H2O + 6 NAD + 5 O2 + 6 CoA <-> 6 NADH + 7 Acetyl-CoA + 5 H2O2 + 7 H+  (cytosol)

47. fatty acid oxidation (tetradecansoyl-CoA), peroxisomal
   Lignoceroyl-CoA + 3 H2O + 3 NAD + 3 O2 + 3 CoA <-> strcoa + 3 NADH + 3 Acetyl-CoA + 3 H2O2 + 3 H+  (cytosol)

48. Cofactor Pool
   0.005 Fe2+ + 0.005 BIOT + 0.005 PAN + 0.005 Pyridoxol + 0.005 Folate + 0.005 Nicotinamide + 0.005 ABEE + 0.005 Riboflavin + 0.005 Thiamin + 0.005 Co2+ + 0.005 Mn2+ + 0.005 Mg + 0.005 Na+ + 0.005 Ca2+ + 0.005 K+ + 0.005 Cl- + 0.005 Acetyl-CoA + 0.0005 CoA + 0.0005 FAD + 0.005 NAD + 0.005 NADH + 0.005 NADP + 0.005 NADPH + 0.005 ATP + 0.005 ADP + 0.5 Phosphate + 0.005 PPi + 0.005 GTP + 0.005 GDP -> Cofactor Pool  (cytosol)

49. stearoyl-1-acylglycerol-3-phosphate O-acyltransferase, EC 2.3.1.51
   1-octadecanoyl-sn-glycerol 3-phosphate + H+ + strcoa <-> CoA + 1,2-dioctadecanoyl-sn-glycerol 3-phosphate  (cytosol)

50. cardiolipin hydrolase (periplasm, n-C18:0)
   cardiolipin tetraoctadecanoyl + H2O <-> 1,2-dioctadecanoyl-sn-glycerol 3-phosphate + Phosphatidylglycerol dioctadecanoyl  (cytosol)

51. cardiolipin synthase (periplasmic, n-C18:0)
   2 Phosphatidylglycerol dioctadecanoyl <-> cardiolipin tetraoctadecanoyl + Glycerol  (cytosol)

52. Lipid composition
   0.005 Phosphatidylglycerophosphate ditetradecanoyl + 0.005 Diglucosyl-1,2 dipalmitoylglycerol + 0.005 Phosphatidylglycerophosphate dihexadecanoyl + 0.005 Phosphatidylglycerol dioctadecanoyl + 0.005 Diglucosyl-1,2 dimyristoylglycerol + 0.005 Monoglucosyl-1,2 dipalmitoylglycerol + 0.005 Monoglucosyl-1,2 dimyristoylglycerol -> Lipid  (cytosol)

53. Biotin synthase
   Dethiobiotin + H2O + ATP + 2 NAD + H2S -> 2 NADH + PPi + AMP + 3 H+ + BIOT  (cytosol)

54. palmitoyl-UDP-glucosyltransferase (monoglucosyl)
   1,2-Diacyl-sn-glycerol dihexadecanoyl + UDP-glucose <-> Monoglucosyl-1,2 dipalmitoylglycerol + UDP  (cytosol)

55. palmitoyl-UDP-glucosyltransferase (diglucosyl)
   UDP-glucose + Monoglucosyl-1,2 dipalmitoylglycerol <-> UDP + Diglucosyl-1,2 dipalmitoylglycerol  (cytosol)

56. Phosphatidylglycerol synthase (n-C16:0), EC 2.7.8.5
   CDP-1,2-dihexadecanoylglycerol + Glycerol-3-phosphate <-> Phosphatidylglycerophosphate dihexadecanoyl + CMP  (cytosol)

57. 5',5'''-P-1,P-4-tetraphosphate phosphorylase
   ADP + GTP + H+ <-> H2O + Phosphate + AppppA  (cytosol)

58. myristoyl-glycerol-3-phosphate O-acyltransferase, EC 2.3.1.15
   Glycerol-3-phosphate + Myristoyl-CoA <-> CoA + 1-tetradecanoyl-sn-glycerol 3-phosphate  (cytosol)

59. myristoyl-1-acylglycerol-3-phosphate O-acyltransferase, EC 2.3.1.51
   1-tetradecanoyl-sn-glycerol 3-phosphate + H+ + Myristoyl-CoA <-> 1,2-ditetradecanoyl-sn-glycerol 3-phosphate + CoA  (cytosol)

60. diacylglycerol kinase (n-C14:0), EC 2.7.1.107
   ATP + 1,2-Diacyl-sn-glycerol ditetradecanoyl <-> ADP + 1,2-ditetradecanoyl-sn-glycerol 3-phosphate  (cytosol)

61. CDP-Diacylglycerol pyrophostatase (n-C14:0), EC 3.6.1.26
   CDP-1,2-ditetradecanoylglycerol + H2O <-> CMP + H+ + 1,2-ditetradecanoyl-sn-glycerol 3-phosphate  (cytosol)

62. RNA transcription
   0.5 CTP + 0.5 UTP + 2 ATP + 0.5 GTP + H2O -> RNA transcription + 2 ADP + 2 Phosphate + PPi  (cytosol)

63. Decaprenyl diphosphate synthase
   7 Isopentenyldiphosphate + Farnesyldiphosphate <-> (E,E,E,E,E,E,E,Z,Z) Decaprenyl diphosphate + 7 PPi + 7 H+  (cytosol)

64. undecaprenyl-diphosphate synthase
   (E,E,E,E,E,E,E,Z,Z) Decaprenyl diphosphate + Isopentenyldiphosphate <-> PPi + H+ + Bactoprenyl diphosphate  (cytosol)

65. rxn41610_c
   Celloheptaose + Phosphate <-> Maltohexaose + Glucose-1-phosphate  (cytosol)

66. Maltodextrin phosphorylase (maltopentaose)
   Maltopentaose + Phosphate <-> Maltotetraose + Glucose-1-phosphate  (cytosol)

67. Maltodextrin phosphorylase (maltohexaose)
   Phosphate + Maltohexaose <-> Glucose-1-phosphate + Maltopentaose  (cytosol)

68. Pyruvate Oxidase (2)
   H2O + 1.5 O2 + Phosphate + Pyruvate + H+ <-> CO2 + 2 H2O2 + Acetylphosphate  (cytosol)

69. Phosphatidylglycerol synthase (n-C14:0), EC 2.7.8.5
   CDP-1,2-ditetradecanoylglycerol + Glycerol-3-phosphate <-> CMP + Phosphatidylglycerophosphate ditetradecanoyl  (cytosol)

70. rxn41598_c, EC 1.18.6.2
   40 H2O + 40 ATP + N2 + 12 Reduced-ferredoxins <-> 40 ADP + 40 Phosphate + 2 NH3 + 26 H+ + 3 H2 + 12 Oxidized-ferredoxins  (cytosol)

71. UDP-N-acetylmuramate:L-alanyl-gamma-D-glutamyl-meso-diaminopimelate-D-alanine ligase
   ATP + UDP-MurNAc + L-alanine-D-glutamate-meso-2,6-diaminoheptanedioate-D-alanine <-> UDP-N-acetylmuramoyl-L-alanyl-D-gamma-glutamyl-meso-2,6-diaminopimelate-D-alanine + ADP + Phosphate + H+  (cytosol)

72. UDP-N-acetylmuramoyl-L-alanyl-D-gamma-glutamyl-meso-2,6-diaminopimelate-D-alanine L,D-carboxypeptidase
   UDP-N-acetylmuramoyl-L-alanyl-D-gamma-glutamyl-meso-2,6-diaminopimelate-D-alanine + H2O <-> D-Alanine + UDP-N-acetylmuramoyl-L-alanyl-D-gamma-glutamyl-meso-2-6-diaminopimelate  (cytosol)

73. (E)-Octaprenyl-Diphosphate:Isopentenyl-Diphosphate Octaprenyltranstransferase, EC 2.5.1.-, 2.5.1.84, 2.5.1.85
   Isopentenyldiphosphate + Farnesylfarnesylgeraniol -> Solanesyl diphosphate + PPi + H+  (cytosol)

74. OPPSYN-RXN, EC 2.5.1.-
   Isopentenyldiphosphate + Solanesyl diphosphate -> (2E,6E,10E,14E,18E,22E,26E,30E,34E)-3,7,11,15,19,23,27,31,35,39-decamethyltetraconta-2,6,10,14,18,22,26,30,34,38-decaen-1-yl diphosphate + PPi + H+  (cytosol)

75. undecaprenyl-diphosphate synthase
   Isopentenyldiphosphate + (2E,6E,10E,14E,18E,22E,26E,30E,34E)-3,7,11,15,19,23,27,31,35,39-decamethyltetraconta-2,6,10,14,18,22,26,30,34,38-decaen-1-yl diphosphate -> PPi + H+ + Bactoprenyl diphosphate  (cytosol)

76. Peptidoglycan synthesis
   Undecaprenyl-diphospho-N-acetylmuramoyl-(N-acetylglucosamine)-L-alanyl-gamma-D-glutamyl-L-lysyl-D-alanyl-D-alanine + Undecaprenyl-diphospho-N-acetylmuramoyl--N-acetylglucosamine-L-ala-D-glu-meso-2-6-diaminopimeloyl-D-ala-D-ala + 4 ATP + H2O -> generic peptidoglycan (mass) + Bactoprenyl diphosphate + 0.5 D-Alanine + 4 ADP + 4 Phosphate  (cytosol)

77. myristoyl-UDP-glucosyltransferase (monoglucosyl)
   1,2-Diacyl-sn-glycerol ditetradecanoyl + UDP-glucose <-> UDP + Monoglucosyl-1,2 dimyristoylglycerol  (cytosol)

78. myristoyl-UDP-glucosyltransferase (diglucosyl)
   Monoglucosyl-1,2 dimyristoylglycerol + UDP-glucose <-> Diglucosyl-1,2 dimyristoylglycerol + UDP  (cytosol)

79. Sodium Pump, EC 3.6.3.9, 7.2.2.l
   H2O [extracellular] + ATP [cytosol] + 2 K+ [extracellular] + 3 Na+ [extracellular] <-> 2 K+ [cytosol] + 3 Na+ [cytosol] + ADP [cytosol] + Phosphate [cytosol] + H+ [cytosol]

80. L-aspartate oxidase
   FAD + L-Aspartate + Glycerone-phosphate -> Quinolinate + 2 H2O + Phosphate + H+ + FADH2  (cytosol)

81. Nicotinate Nucleotide Pyrophosphate Phosphoribosyltransferase Carboxylating
   H+ + 5 PRPP + 3 Quinolinate -> 6 PPi + 13 CO + 3 Nicotinate ribonucleotide  (cytosol)

82. acyl carrier protein synthase, mitochondrial
   H2O + CoA -> Adenosine 3-5-bisphosphate + 2 H+ + Phosphopantetheine  (cytosol)

83. 3'(2'),5'-BISPHOSPHATE-NUCLEOTIDASE-RXN, EC 3.1.3.7
   Adenosine 3-5-bisphosphate + H2O -> Phosphate + AMP  (cytosol)
   Genes: dal:Dalk_2742 or kst:KSMBR1_2007 or gva:HMPREF0424_0442

84. fatty-acid--CoA ligase (n-C24:0), peroxisomal
   ATP + CoA + tetracosanoate -> Lignoceroyl-CoA + PPi + AMP + H+  (cytosol)

85. Ornithine Ketoacid Aminotransferase, EC 2.6.1.13
   Ornithine + p-hydroxyphenylpyruvate <-> L-Tyrosine + L-Glutamate5-semialdehyde  (cytosol)